Cardiolipin Biosynthesis CL(i-14:0/a-13:0/i-19:0/a-15:0) (SMP0061067, PW062018)

Organism: Homo sapiens
Category: Disease

Reactions:
1. NADH + Dihydroxyacetone phosphate + Hydrogen Ion => NAD + Glycerol 3-phosphate; catalysed by Glycerol-3-phosphate dehydrogenase [NAD(+)], cytoplasmic (GPD1)
2. Isotetradecanoyl-CoA + Glycerol 3-phosphate => Coenzyme A + LPA(i-14:0/0:0); catalysed by Glycerol-3-phosphate acyltransferase 1, mitochondrial (GPAM)
3. LPA(i-14:0/0:0) + Anteisotridecanoyl-CoA => Coenzyme A + PA(i-14:0/a-13:0); catalysed by 1-acyl-sn-glycerol-3-phosphate acyltransferase epsilon (AGPAT5)
4. Cytidine triphosphate + PA(i-14:0/a-13:0) => CDP-DG(i-14:0/a-13:0) + Pyrophosphate; catalysed by Phosphatidate cytidylyltransferase 2 (CDS2); EC 2.7.7.41
5. CDP-DG(i-14:0/a-13:0) + Glycerol 3-phosphate => Cytidine monophosphate + PGP(i-14:0/a-13:0); catalysed by CDP-diacylglycerol--glycerol-3-phosphate 3-phosphatidyltransferase, mitochondrial (PGS1); EC 2.7.8.5
6. Water + PGP(i-14:0/a-13:0) => PG(i-14:0/a-13:0) + Phosphate; catalysed by Phosphatidylglycerophosphatase and protein-tyrosine phosphatase 1 (PTPMT1)
7. PG(i-14:0/a-13:0) + CDP-DG(i-19:0/a-15:0) => Cytidine monophosphate + CL(i-14:0/a-13:0/i-19:0/a-15:0); catalysed by Cardiolipin synthase (CRLS1)

Linked pathways:
Glycolysis via Dihydroxyacetone phosphate

Proteins:
Phosphatidate cytidylyltransferase 2 (CDS2, O95674); Cardiolipin synthase (CRLS1, Q9UJA2); CDP-diacylglycerol--glycerol-3-phosphate 3-phosphatidyltransferase, mitochondrial (PGS1, Q32NB8); Glycerol-3-phosphate acyltransferase 1, mitochondrial (GPAM, Q9HCL2); Glycerol-3-phosphate dehydrogenase [NAD(+)], cytoplasmic (GPD1, P21695); Phosphatidylglycerophosphatase and protein-tyrosine phosphatase 1 (PTPMT1, Q8WUK0); 1-acyl-sn-glycerol-3-phosphate acyltransferase epsilon (AGPAT5, Q9NUQ2)

Metabolites:
Anteisotridecanoyl-CoA; CDP-DG(i-14:0/a-13:0); CDP-DG(i-19:0/a-15:0); CL(i-14:0/a-13:0/i-19:0/a-15:0); Coenzyme A; Cytidine monophosphate; Cytidine triphosphate; Dihydroxyacetone phosphate; Glycerol 3-phosphate; Hydrogen Ion; Isotetradecanoyl-CoA; LPA(i-14:0/0:0); NAD; NADH; PA(i-14:0/a-13:0); PG(i-14:0/a-13:0); PGP(i-14:0/a-13:0); Phosphate; Pyrophosphate; Water

Description:
Cardiolipin (CL) is an important component of the inner mitochondrial membrane where it constitutes about 20% of the total lipid composition. It is essential for the optimal function of numerous enzymes that are involved in mitochondrial energy metabolism. (Wikipedia) Cardiolipin biosynthesis occurs mainly in the mitochondria, but there also exists an alternative synthesis route for CDP-diacylglycerol that takes place in the endoplasmic reticulum. This second route may supplement this pathway. All membrane-localized enzymes are coloured dark green in the image. First, dihydroxyacetone phosphate (or glycerone phosphate) from glycolysis is used by the cytosolic enzyme glycerol-3-phosphate dehydrogenase [NAD(+)] to synthesize sn-glycerol 3-phosphate. Second, the mitochondrial outer membrane enzyme glycerol-3-phosphate acyltransferase esterifies an acyl-group to the sn-1 position of sn-glycerol 3-phosphate to form 1-acyl-sn-glycerol 3-phosphate (lysophosphatidic acid or LPA). Third, the enzyme 1-acyl-sn-glycerol-3-phosphate acyltransferase converts LPA into phosphatidic acid (PA or 1,2-diacyl-sn-glycerol 3-phosphate) by esterifying an acyl-group to the sn-2 position of the glycerol backbone. PA is then transferred to the inner mitochondrial membrane to continue cardiolipin synthesis. Fourth, magnesium-dependent phosphatidate cytidylyltransferase catalyzes the conversion of PA into CDP-diacylglycerol. Fifth, CDP-diacylglycerol--glycerol-3-phosphate 3-phosphatidyltransferase synthesizes phosphatidylglycerophosphate (PGP). Sixth, phosphatidylglycerophosphatase and protein-tyrosine phosphatase dephosphorylates PGP to form phosphatidylglycerol (PG). Last, cardiolipin synthase catalyzes the synthesis of cardiolipin by transferring a phosphatidyl group from a second CDP-diacylglycerol to PG. It requires a divalent metal cation cofactor. Newly synthesized cardiolipins undergo remodeling, a process carried out by the enzyme tafazzin. A mutated tafazzin gene disrupts this post-synthetic remodeling and causes Barth syndrome (BTHS), an X-linked human disease (PMID: 16973164). BTHS patients seem to lack acyl specificity and consequently, many potential cardiolipin species can exist (PMID: 16226238).

References:
PMID 16678169, PMID 21173190, PMID 22409430, PMID 18238778, PMID 16460752, PMID 24549054, PMID 7772607, PMID 14702039, PMID 17974005